One subsystem of 39778.224 (emmamglass/PATHGENN), a genome-scale metabolic model of Veillonella dispar: 11 reactions and 10 genes.
The model file names no subsystems; reactions are grouped by the subsystem or pathway that their identifiers have in BiGG, VMH, KEGG or MetaCyc, so a group may be only a fragment of its pathway.
Identifiers like vdn:NCTC11831_01082 are KEGG genes, often of other species, which seem to stand in for this genome's matching genes.

reaction | equation | compartment | EC | gene rule | PMID
1-Deoxy-D-xylulose-5-phosphate isomeroreductase | 2-C-methyl-D-erythritol4-phosphate + NADP <=> 1-deoxy-D-xylulose5-phosphate + NADPH + H+ | cytosol | 1.1.1.267 | vdn:NCTC11831_01082 | -
2-C-methyl-D-erythritol 2,4-cyclodiphosphate synthase | CMP + 2-C-methyl-D-erythritol2-4-cyclodiphosphate => 2-phospho-4--cytidine5-diphospho-2-C-methyl-D-erythritol | cytosol | 4.6.1.12 | vdn:NCTC11831_00878 | -
Cdp-Me Kinase | 4--cytidine5-diphospho-2-C-methyl-D-erythritol + ATP <=> ADP + H+ + 2-phospho-4--cytidine5-diphospho-2-C-methyl-D-erythritol | cytosol | 2.7.1.148 | vdn:NCTC11831_01674 | -
(E)-4-hydroxy-3-methylbut-2-en-1-yl-diphosphate:oxidized ferredoxin | 2 H+ + 2-C-methyl-D-erythritol2-4-cyclodiphosphate + 2 Reducedferredoxin <=> 1-Hydroxy-2-methyl-2-butenyl 4-diphosphate + H2O + 2 Oxidizedferredoxin | cytosol | 1.17.7.1 | vdn:NCTC11831_01080 or azz:DEW08_08080 | -
(E)-4-hydroxy-3-methylbut-2-en-1-yl diphosphate reductase | NADH + H+ + 1-Hydroxy-2-methyl-2-butenyl 4-diphosphate => DMAPP + H2O + NAD | cytosol | 1.17.1.2 | piv:NCTC13079_00754 or tfr:BR63_04245 | -
(2E,6E)-farnesyl diphosphate synthetase | Isopentenyldiphosphate + DMAPP => PPi + H+ + Geranyldiphosphate | cytosol | 2.5.1.1 | vdn:NCTC11831_01025 | -
(2E,6E)-farnesyl diphosphate synthase | Geranyldiphosphate + Isopentenyldiphosphate => Farnesyldiphosphate + PPi + H+ | cytosol | 2.5.1.10 | vdn:NCTC11831_01025 | -
Trans,Trans-Farnesyl-Diphosphate:Isopentenyl-Diphosphate Farnesyltranstransferase | Isopentenyldiphosphate + Farnesyldiphosphate => Geranylgeranyl diphosphate + PPi + H+ | cytosol | 2.5.1.29 | vdn:NCTC11831_01025 | -
(2E,6E)-Farnesyl-Diphosphate:Isopentenyl-Diphosphate Farnesyltranstransferase (Adding 5 Isopentenyl Units) | 5 Isopentenyldiphosphate + Farnesyldiphosphate => 5 PPi + 5 H+ + Farnesylfarnesylgeraniol | cytosol | 2.5.1.90 | vpr:Vpar_1254 | -
(E)-4-hydroxy-3-methylbut-2-en-1-yl diphosphate reductase | NADPH + H+ + 1-Hydroxy-2-methyl-2-butenyl 4-diphosphate => H2O + NADP + Isopentenyldiphosphate | cytosol | 1.17.1.2 | piv:NCTC13079_00754 or tfr:BR63_04245 | -
Di-Trans,Poly-Cis-Decaprenyl-Diphosphate:Isopentenyl-Diphosphate | 7 Isopentenyldiphosphate + trans,trans,cis-Geranylgeranyl diphosphate => Bactoprenyl diphosphate + 7 PPi + 7 H+ | cytosol | 2.5.1.31 | vdn:NCTC11831_01084 | -

Subsystem: Terpenoid backbone biosynthesis